VITAMIN B2 METABOLISM in an organism or community that the file does not name
Subsystem of AUG25_reduced_model_CF_ZeLa_P4_Bio147 (LewisLabUCSD/iCHO3K), a genome-scale metabolic model of an organism or community that the file does not name. It holds 4 reactions and 4 genes.

1. FAD diphosphatase, EC 3.6.1.18, 3.6.1.9
   h2o + flavin adenine dinucleotide oxidized → 2 proton + fmn c17h19n4o9p + amp c10h12n5o7p  (extracellular space)
   Genes: Enpp1

2. acid phosphatase (FMN), EC 3.1.3.102, 3.1.3.2
   h2o + fmn c17h19n4o9p → phosphate + riboflavin c17h20n4o6  (cytosol)
   Genes: Acp1

3. riboflavin kinase, EC 2.7.1.26
   atp c10h12n5o13p3 + riboflavin c17h20n4o6 → proton + adp c10h12n5o10p2 + fmn c17h19n4o9p  (cytosol)
   Genes: Rfk

4. FMN adenylyltransferase, EC 2.7.7.2
   atp c10h12n5o13p3 + proton + fmn c17h19n4o9p → diphosphate + flavin adenine dinucleotide oxidized  (cytosol)
   Genes: Flad1